Phenylalanine, tyrosine and tryptophan biosynthesis in Coprococcus eutactus ATCC 27759
Subsystem of . (ModelSEED/MicrobiomeNotebooks), a genome-scale metabolic model of Coprococcus eutactus ATCC 27759. It holds 19 reactions and 18 genes.
The model file names no subsystems; reactions are grouped by the subsystem or pathway that their identifiers have in BiGG, VMH, KEGG or MetaCyc, so a group may be only a fragment of its pathway.

1. ATP:shikimate 3-phosphotransferase, EC 2.7.1.71
   ATP + Shikimate -> ADP + H+ + 3-phosphoshikimate  (cytosol)
   Genes: MKNBNH_09515

2. Phosphoenolpyruvate:3-phosphoshikimate 5-O-(1-carboxyvinyl)-transferase, EC 2.5.1.19
   Phosphoenolpyruvate + 3-phosphoshikimate <-> Phosphate + 5-O--1-Carboxyvinyl-3-phosphoshikimate  (cytosol)
   Genes: MKNBNH_04245

3. 5-O-(1-Carboxyvinyl)-3-phosphoshikimate phosphate-lyase (chorismate-forming), EC 4.2.3.5
   5-O--1-Carboxyvinyl-3-phosphoshikimate -> Phosphate + Chorismate  (cytosol)
   Genes: MKNBNH_06140

4. Chorismate pyruvate-lyase (amino-accepting), EC 4.1.3.27
   L-Glutamine + Chorismate -> Pyruvate + L-Glutamate + H+ + Anthranilate  (cytosol)
   Genes: (MKNBNH_10645 or MKNBNH_13600) and MKNBNH_13605

5. N-(5-Phospho-D-ribosyl)anthranilate:pyrophosphate phosphoribosyl-transferase, EC 2.4.2.18
   Anthranilate + PRPP -> PPi + H+ + N-5-phosphoribosyl-anthranilate  (cytosol)
   Genes: MKNBNH_13595

6. N-(5-Phospho-beta-D-ribosyl)anthranilate ketol-isomerase, EC 5.3.1.24
   N-5-phosphoribosyl-anthranilate <-> 1-(2-carboxyphenylamino)-1-deoxyribulose 5-phosphate  (cytosol)
   Genes: MKNBNH_00930

7. 1-(2-Carboxyphenylamino)-1-deoxy-D-ribulose-5-phosphate carboxy-lyase(cyclizing), EC 4.1.1.48
   H+ + 1-(2-carboxyphenylamino)-1-deoxyribulose 5-phosphate -> H2O + CO2 + Indoleglycerol phosphate  (cytosol)
   Genes: MKNBNH_13590

8. (1S,2R)-1-C-(indol-3-yl)glycerol 3-phosphate D-glyceraldehyde-3-phosphate-lyase, EC 4.1.2.8, 4.2.1.20
   Indoleglycerol phosphate <-> Glyceraldehyde3-phosphate + indol  (cytosol)
   Genes: MKNBNH_13585 and MKNBNH_13580

9. L-serine hydro-lyase (adding indole; L-tryptophan-forming), EC 4.2.1.122, 4.2.1.20
   L-Serine + indol -> H2O + L-Tryptophan  (cytosol)
   Genes: MKNBNH_13585 and MKNBNH_13580

10. Chorismate pyruvatemutase, EC 5.4.99.5
   Chorismate -> Prephenate  (cytosol)
   Genes: MKNBNH_09085 or MKNBNH_09085

11. Prephenate:NAD+ oxidoreductase(decarboxylating), EC 1.3.1.12
   NAD + Prephenate -> NADH + CO2 + p-hydroxyphenylpyruvate  (cytosol)
   Genes: MKNBNH_04250 or MKNBNH_04245

12. Prephenate:NADP+ oxidoreductase(decarboxylating), EC 1.3.1.13
   NADP + Prephenate -> NADPH + CO2 + p-hydroxyphenylpyruvate  (cytosol)
   Genes: MKNBNH_04250

13. prephenate hydro-lyase (decarboxylating; phenylpyruvate-forming), EC 4.2.1.51, 4.2.1.91
   H+ + Prephenate -> H2O + CO2 + Phenylpyruvate  (cytosol)
   Genes: MKNBNH_09085 or MKNBNH_09085

14. L-arogenate:2-oxoglutarate aminotransferase, EC 2.6.1.57, 2.6.1.78
   Oxaloacetate + Pretyrosine <-> L-Aspartate + Prephenate  (cytosol)
   Genes: MKNBNH_00430

15. chorismate pyruvate-lyase (amino-accepting; anthranilate-forming), EC 4.1.3.27
   NH3 + Chorismate -> H2O + Pyruvate + H+ + Anthranilate  (cytosol)
   Genes: (MKNBNH_10645 or MKNBNH_13600) and MKNBNH_13605

16. Shikimate:NADP+ 3-oxidoreductase, EC 1.1.1.25, 1.1.1.282
   NADP + Shikimate <-> NADPH + H+ + 3-Dehydroshikimate  (cytosol)
   Genes: MKNBNH_04930 or MKNBNH_04930

17. Phosphoenolpyruvate:D-erythrose-4-phosphate C-(1-carboxyvinyl)transferase (phosphate hydrolysing, 2-carboxy-2-oxoethyl-forming), EC 2.5.1.54, 4.1.2.15
   H2O + Phosphoenolpyruvate + D-Erythrose4-phosphate -> Phosphate + DAHP  (cytosol)
   Genes: MKNBNH_06820

18. 2-Dehydro-3-deoxy-D-arabino-heptonate 7-phosphate phosphate-lyase (cyclyzing), EC 4.2.3.4
   DAHP -> Phosphate + 5-Dehydroquinate  (cytosol)
   Genes: MKNBNH_06585

19. 3-Dehydroquinate hydro-lyase, EC 4.2.1.10
   5-Dehydroquinate -> H2O + 3-Dehydroshikimate  (cytosol)
   Genes: MKNBNH_13320